Organism: Homo sapiens
Category: Metabolic

## Summary
A triglyceride (TG, triacylglycerol, TAG, or triacylglyceride) is an ester derived from glycerol and three fatty acids. Triglycerides are the main constituents of body fat in humans and other animals, as well as vegetable fat. They are also present in the blood to enable the bidirectional transference of adipose fat and blood glucose from the liver, and are a major component of human skin oils. (Wikipedia) De novo biosynthesis of triglycerides is also known as the phosphatidic acid pathway, and it is mainly associated with the liver and adipose tissue. All membrane-localized enzymes are coloured dark green in the image. First, dihydroxyacetone phosphate (or glycerone phosphate) from glycolysis is used by the cytosolic enzyme glycerol-3-phosphate dehydrogenase [NAD(+)] to synthesize sn-glycerol 3-phosphate. Second, the mitochondrial outer membrane enzyme glycerol-3-phosphate acyltransferase esterifies an acyl-group to the sn-1 position of sn-glycerol 3-phosphate to form 1-acyl-sn-glycerol 3-phosphate (lysophosphatidic acid or LPA). The next three steps are localized to the endoplasmic reticulum membrane. The enzyme 1-acyl-sn-glycerol-3-phosphate acyltransferase converts LPA into phosphatidic acid (1,2-diacyl-sn-glycerol 3-phosphate) by esterifying an acyl-group to the sn-2 position of the glycerol backbone. Next, magnesium-dependent phosphatidate phosphatase catalyzes the conversion of phosphatidic acid into diacylglycerol. Last, the enzyme diacylglycerol O-acyltransferase synthesizes triacylglycerol from diacylglycerol and a fatty acyl-CoA.

## Reactions and transport
1. NADH + Dihydroxyacetone phosphate + Hydrogen Ion => NAD + Glycerol 3-phosphate; catalysed by Glycerol-3-phosphate dehydrogenase [NAD(+)], cytoplasmic (GPD1)
2. Tetradecanoyl-CoA + Glycerol 3-phosphate => Coenzyme A + LPA(14:0/0:0); catalysed by Glycerol-3-phosphate acyltransferase 1, mitochondrial (GPAM)
3. Nervonoyl-CoA + LPA(14:0/0:0) => Coenzyme A + PA(14:0/24:1(15Z)); catalysed by 1-acyl-sn-glycerol-3-phosphate acyltransferase alpha (AGPAT1)
4. PA(14:0/24:1(15Z)) + Water => DG(14:0/24:1(15Z)/0:0) + Phosphate; catalysed by Phosphatidate phosphatase LPIN1 (LPIN1)
5. DG(14:0/24:1(15Z)/0:0) + Gondoyl-CoA => Coenzyme A + TG(14:0/24:1(15Z)/20:1(11Z)); catalysed by Diacylglycerol O-acyltransferase 1 (DGAT1)

## Linked pathways
Glycolysis via Dihydroxyacetone phosphate

## Proteins
Glycerol-3-phosphate acyltransferase 1, mitochondrial (GPAM, Q9HCL2); Glycerol-3-phosphate dehydrogenase [NAD(+)], cytoplasmic (GPD1, P21695); 1-acyl-sn-glycerol-3-phosphate acyltransferase alpha (AGPAT1, Q99943); Diacylglycerol O-acyltransferase 1 (DGAT1, O75907); Phosphatidate phosphatase LPIN1 (LPIN1, Q14693)

## Metabolites
Coenzyme A; DG(14:0/24:1(15Z)/0:0); Dihydroxyacetone phosphate; Glycerol 3-phosphate; Gondoyl-CoA; Hydrogen Ion; LPA(14:0/0:0); NAD; NADH; Nervonoyl-CoA; PA(14:0/24:1(15Z)); Phosphate; TG(14:0/24:1(15Z)/20:1(11Z)); Tetradecanoyl-CoA; Water

## References
PMID 18238778, PMID 21873652, PMID 16214399, PMID 8944226, PMID 24549054, PMID 7772607, PMID 14702039, PMID 17974005

Pathway: De Novo Triacylglycerol Biosynthesis TG(14:0/24:1(15Z)/20:1(11Z)) (SMP0016583, PW017458)